Transport in an organism or community that the file does not name
Subsystem of MGYG000316425.gff (ParkinsonLab/ChickenGIT_modeling), a genome-scale metabolic model of an organism or community that the file does not name. It holds 53 reactions and 5 genes.
The model file names no subsystems; reactions are grouped by the subsystem or pathway that their identifiers have in BiGG, VMH, KEGG or MetaCyc, so a group may be only a fragment of its pathway.

- H2O [cytosol] + ATP [cytosol] + Zn2+ [extracellular space] => ADP [cytosol] + Phosphate [cytosol] + H+ [cytosol] + Zn2+ [cytosol]. zinc transport via ABC system (EC 3.A.1.15.-, 7.2.2.s), encoded by MGYG000316425_29_2098_74.
- H2O [cytosol] + ATP [cytosol] + Ca2+ [cytosol] => ADP [cytosol] + Phosphate [cytosol] + H+ [cytosol] + Ca2+ [extracellular space]. calcium efflux  via ABC system (EC 3.6.3.-, 3.6.3.8, 7.2.2.h), encoded by MGYG000316425_20_15798_13189 or MGYG000316425_29_2098_74.
- H2O [cytosol] + ATP [cytosol] + Fe2+ [extracellular space] => ADP [cytosol] + Phosphate [cytosol] + H+ [cytosol] + Fe2+ [cytosol]. iron (II) transport via ABC system, encoded by MGYG000316425_29_2098_74 or MGYG000316425_2_9847_11607.
- H2O [cytosol] + ATP [cytosol] + Hg2+ [cytosol] => ADP [cytosol] + Phosphate [cytosol] + H+ [cytosol] + Hg2+ [extracellular space]. Mercury (Hg+2) ABC transporter (periplasm), encoded by MGYG000316425_29_2098_74.
- H2O [cytosol] + ATP [cytosol] + Mg [extracellular space] => ADP [cytosol] + Phosphate [cytosol] + H+ [cytosol] + Mg [cytosol]. Mg2+-importing ATPase (EC 3.6.3.2, 7.2.2.m), encoded by MGYG000316425_20_15798_13189.
- H2O [cytosol] + ATP [cytosol] + Pb [cytosol] => ADP [cytosol] + Phosphate [cytosol] + H+ [cytosol] + Pb [extracellular space]. Lead (Pb+2) ABC transporter, encoded by MGYG000316425_29_2098_74.
- H2O [cytosol] + ATP [cytosol] + Cu2+ [extracellular space] => ADP [cytosol] + Phosphate [cytosol] + H+ [cytosol] + Cu2+ [cytosol]. Copper transport via ABC system, no gene assigned.
- H+ [extracellular space] + 5-Methylthio-D-ribose [extracellular space] <=> H+ [cytosol] + 5-Methylthio-D-ribose [cytosol]. 5-Methylthio-D-ribose transport in/out via proton symport, no gene assigned.
- H+ [extracellular space] + Propionate [extracellular space] <=> H+ [cytosol] + Propionate [cytosol]. propionate transp or t in via proton symp or t (EC 2.A.20.-.-), no gene assigned.
- 1,2-Propanediol [cytosol] <=> 1,2-Propanediol [extracellular space]. (S)-Propane-1,2-diol transport via diffusion (extracellular to periplasm), no gene assigned.
- Acetaldehyde [cytosol] <=> Acetaldehyde [extracellular space]. acetaldehyde transport via diffusion (extracellular to periplasm), no gene assigned.
- HCN [cytosol] <=> HCN [extracellular space]. Cyanide transport via diffusion (extracellular to periplasm), no gene assigned.
- Methyl sulfide [cytosol] <=> Methyl sulfide [extracellular space]. Dimethyl sulfide transport via diffusion (extracellular to periplasm), no gene assigned.
- Formaldehyde [cytosol] <=> Formaldehyde [extracellular space]. formaldehyde transport via diffusion (extracellular to periplasm), no gene assigned.
- D-Glyceraldehyde [cytosol] <=> D-Glyceraldehyde [extracellular space]. Glyceraldehyde transport via diffusion (extracellular to periplasm), no gene assigned.
- Molybdate [cytosol] <=> Molybdate [extracellular space]. molybdate transport via diffusion (extracellular to periplasm), no gene assigned.
- Nitrous oxide [cytosol] <=> Nitrous oxide [extracellular space]. nitrious oxide transport via diffusion (extracellular to periplasm), no gene assigned.
- NO [cytosol] <=> NO [extracellular space]. nitric oxide transport via diffusion (extracellular to periplasm), no gene assigned.
- Propanal [cytosol] <=> Propanal [extracellular space]. propanal transport via diffusion (extracellular to periplasm), no gene assigned.
- (CH3)3NO [cytosol] <=> (CH3)3NO [extracellular space]. Trimethylamine N-oxide transport via diffusion (extracellular to periplasm), no gene assigned.
- MTTL [extracellular space] <=> MTTL [cytosol]. Methanethiol Transport, no gene assigned.
- Methane [extracellular space] <=> Methane [cytosol]. Methane Transport, no gene assigned.
- N2 [extracellular space] <=> N2 [cytosol]. Nitrogen exchange, diffusion, no gene assigned.
- hn [extracellular space] <=> hn [cytosol]. Ex16, no gene assigned.
- n-Butanol [cytosol] <=> n-Butanol [extracellular space]. TrnRxn_cpd03662, no gene assigned.
- Acetone [cytosol] <=> Acetone [extracellular space]. Acetone diffusion, no gene assigned.
- 1,3-Propanediol [cytosol] <=> 1,3-Propanediol [extracellular space]. rxn90023_c0, no gene assigned.
- Na+ [extracellular space] + L-Glutamine [extracellular space] <=> L-Glutamine [cytosol] + Na+ [cytosol]. Na+ Glutamine symporter, no gene assigned.
- Riboflavin [extracellular space] <=> Riboflavin [cytosol]. Riboflavin permease, no gene assigned.
- H+ [extracellular space] + L-Isoleucine [extracellular space] <=> H+ [cytosol] + L-Isoleucine [cytosol]. Branched chain amino acid:H+ symporter (Isoleucine), no gene assigned.
- H+ [extracellular space] + L-Histidine [extracellular space] <=> H+ [cytosol] + L-Histidine [cytosol]. HISt2, no gene assigned.
- H+ [extracellular space] + L-Arginine [extracellular space] <=> H+ [cytosol] + L-Arginine [cytosol]. Arginine symporter, no gene assigned.
- H+ [extracellular space] + PAN [extracellular space] <=> H+ [cytosol] + PAN [cytosol]. Pantothenate reversible transport via proton symport, no gene assigned.
- H+ [extracellular space] + Chorismate [extracellular space] <=> H+ [cytosol] + Chorismate [cytosol]. chorismate transport in/out via proton symport, no gene assigned.
- H+ [extracellular space] + L-Valine [extracellular space] <=> H+ [cytosol] + L-Valine [cytosol]. L-valine transport in via proton symport, no gene assigned.
- H+ [extracellular space] + Thiamin [extracellular space] <=> H+ [cytosol] + Thiamin [cytosol]. Thiamine transporter, no gene assigned.
- H+ [extracellular space] + L-Methionine [extracellular space] <=> H+ [cytosol] + L-Methionine [cytosol]. L-methionine reversible transport via proton symport, no gene assigned.
- 2 Na+ [extracellular space] + Sulfate [extracellular space] <=> 2 Na+ [cytosol] + Sulfate [cytosol]. sulfate transport via sodium symport, no gene assigned.
- H+ [cytosol] + NAD [cytosol] + 2 Na+ [cytosol] + 2 Reducedferredoxin [cytosol] => NADH [cytosol] + 2 Na+ [extracellular space] + 2 Oxidizedferredoxin [cytosol]. Na(+)-translocating ferredoxin:NAD(+) oxidoreductase complex, no gene assigned.
- 4 H+ [cytosol] + 2 Reducedferredoxin [cytosol] <=> 2 Oxidizedferredoxin [cytosol] + 2 H+ [extracellular space] + H2 [cytosol]. ferredoxin hydrogenase (chemiosmosis) (EC 1.12.7.2), no gene assigned.
- H2 [cytosol] <=> H2 [extracellular space]. hydrogen transport via diffusion (extracellular to periplasm), no gene assigned.
- Na+ [extracellular space] + Acetate [extracellular space] <=> Acetate [cytosol] + Na+ [cytosol]. Na+/Acetate symport (periplasm), no gene assigned.
- H+ [extracellular space] + Adenosine [extracellular space] <=> H+ [cytosol] + Adenosine [cytosol]. ADNt2r, no gene assigned.
- Phosphoenolpyruvate [cytosol] + D-Fructose [extracellular space] => Pyruvate [cytosol] + D-fructose-6-phosphate [cytosol]. Fructose transport via PEP:Pyr PTS (f6p generating) (periplasm), no gene assigned.
- H+ [extracellular space] + L-Inositol [extracellular space] <=> H+ [cytosol] + L-Inositol [cytosol]. Myo-inositol transporter 1, no gene assigned.
- H2O [cytosol] + ATP [cytosol] + Co2+ [extracellular space] => ADP [cytosol] + Phosphate [cytosol] + H+ [cytosol] + Co2+ [cytosol]. Cobalt-ABC transport, encoded by MGYG000316425_29_2098_74 or MGYG000316425_2_9835_11583.
- H2O [cytosol] + ATP [cytosol] + Co2+ [cytosol] => ADP [cytosol] + Phosphate [cytosol] + H+ [cytosol] + Co2+ [extracellular space]. Cobalt (Co+2) ABC transporter (periplasm), encoded by MGYG000316425_29_2098_74 or MGYG000316425_2_9835_11583.
- H2O [cytosol] + ATP [cytosol] + Ni2+ [extracellular space] => ADP [cytosol] + Phosphate [cytosol] + H+ [cytosol] + Ni2+ [cytosol]. nickel transport via ABC system (EC 3.6.3.24, 7.2.2.i), encoded by MGYG000316425_20_15798_13189 or MGYG000316425_29_2098_74 or MGYG000316425_2_9835_11583.
- H2O [cytosol] + ATP [cytosol] + Ni2+ [cytosol] => ADP [cytosol] + Phosphate [cytosol] + H+ [cytosol] + Ni2+ [extracellular space]. Nickle (Ni+2) ABC transporter (periplasm), encoded by MGYG000316425_20_15798_13189 or MGYG000316425_29_2098_74 or MGYG000316425_2_9835_11583.
- H2O [cytosol] + ATP [cytosol] + Cd2+ [cytosol] => ADP [cytosol] + Phosphate [cytosol] + H+ [cytosol] + Cd2+ [extracellular space]. Cadmium-translocating P-type ATPase (EC 3.6.3.3, 3.6.3.46, 3.A.3.-.-), encoded by MGYG000316425_20_15798_13189 or MGYG000316425_29_2077_71.
- H2O [cytosol] + ATP [cytosol] + Cd2+ [extracellular space] => ADP [cytosol] + Phosphate [cytosol] + H+ [cytosol] + Cd2+ [cytosol]. cadmium transport in via ABC system, encoded by MGYG000316425_20_15798_13189 or MGYG000316425_29_2077_71.
- H2O [cytosol] + ATP [cytosol] + D-Ribose [extracellular space] => ADP [cytosol] + Phosphate [cytosol] + H+ [cytosol] + D-Ribose [cytosol]. monosaccharide-transporting ATPase (EC 3.6.3.17), no gene assigned.
- H2O [cytosol] + ATP [cytosol] + D-Ribose [cytosol] => ADP [cytosol] + Phosphate [cytosol] + H+ [cytosol] + D-Ribose [extracellular space]. D-ribose transport out via ABC system (EC 3.A.1.2.-), no gene assigned.